Cationic antimicrobial peptide (CAMP) resistance - Sphingomonas sp. NIC1
KEGG pathway snj01503
Organism: Sphingomonas sp. NIC1 (Prokaryotes > Bacteria > Alphaproteobacteria > Sphingomonas)
Genes are placed on KEGG's reference pathway by orthology. The organism may not use every step.
Class: Human Diseases > Drug resistance: antimicrobial

Cationic antimicrobial peptides (CAMPs) play an important role in host defense against microbial infection and are key components of the innate immune response. These are found among all classes of life ranging from prokaryotes to humans. In addition to the natural peptides, thousands of synthetic variants have been produced. CAMPs weaken the integrity of the bacterial inner and outer membranes and subsequently kill bacterial cells. On the other hand, bacteria have developed a number of mechanisms against CAMPs. These resistance mechanisms include decreased affinity to CAMPs by substitution of anionic cell surface constituents with cationic molecules; biosynthesis and crosslinking of cell envelope components; external trapping mechanisms that bind or neutralize the CAMPs by direct secretion of proteins, or the release of CAMPs binding molecules from the host cell surface; membrane efflux pumps; and production of peptidases.

Interactions and regulation (reference wiring, genes placed by orthology)
- Key: -> activation, -| inhibition, => induced expression, =| repressed expression, --- binding, -+- dissociation, ..> indirect effect, -/- lost interaction, ... state change.
- A7E77_02260 [acrA]/A7E77_04715 [acrA]/A7E77_10050 [acrA] --- A7E77_02255 [acrB]/A7E77_04710 [acrB]/A7E77_10045 [acrB]
- the complex of A7E77_02260 [acrA]/A7E77_04715 [acrA]/A7E77_10050 [acrA] + A7E77_02255 [acrB]/A7E77_04710 [acrB]/A7E77_10045 [acrB] --- A7E77_01930 [tolC] group (A7E77_01930 [tolC], A7E77_11600 [tolC], A7E77_14260 [tolC], A7E77_17070 [tolC])

Genes
- A7E77_10145: N-acetylmuramoyl-L-alanine amidase [K01448; EC 3.5.1.28]
- A7E77_09855: protease [K04771; EC 3.4.21.107]
- A7E77_01710: peptidylprolyl isomerase [K03767; EC 5.2.1.8]
- A7E77_12050: peptidylprolyl isomerase [K03767; EC 5.2.1.8]
- A7E77_02260: efflux transporter periplasmic adaptor subunit [K03585]
- A7E77_04715: efflux transporter periplasmic adaptor subunit [K03585]
- A7E77_10050: efflux transporter periplasmic adaptor subunit [K03585]
- A7E77_02255: aminoglycoside/multidrug transporter permease [K18138]
- A7E77_04710: ABC transporter permease [K18138]
- A7E77_10045: aminoglycoside/multidrug transporter permease [K18138]
- A7E77_01930: hypothetical protein [K12340]
- A7E77_11600: type I secretion protein TolC [K12340]
- A7E77_14260: hypothetical protein [K12340]
- A7E77_17070: hypothetical protein [K12340]
- A7E77_08900: hypothetical protein [K14205; EC 2.3.2.3]
